One subsystem of AGORA2 Erysipelotrichaceae nov ERR1022369, a genome-scale metabolic model of Erysipelotrichaceae nov ERR1022369, version 2.01: 3 reactions and 10 genes.

1. 2-Oxobutanoate formate lyase, EC 2.3.1.54
   2-Oxobutanoate + CoA => Formate + Propanoyl-CoA  (cytosol)
   Genes: ERR1022369.contigs.RAST.CDS.1412 or ERR1022369.contigs.RAST.CDS.3557 or ERR1022369.contigs.RAST.CDS.3262 or ERR1022369.contigs.RAST.CDS.2944 or ERR1022369.contigs.RAST.CDS.750 or ERR1022369.contigs.RAST.CDS.163
   MetaNetX MNXR3938

2. Phosphate acetyltransferase, EC 2.3.1.8
   phosphate + Propanoyl-CoA => CoA + Propanoyl phosphate  (cytosol)
   Genes: ERR1022369.contigs.RAST.CDS.1407 or ERR1022369.contigs.RAST.CDS.1145 or ERR1022369.contigs.RAST.CDS.2245
   MetaNetX MNXR4501

3. Propionate kinase, EC 2.7.2.1
   ADP + Propanoyl phosphate <=> ATP + Propionate  (cytosol)
   Genes: ERR1022369.contigs.RAST.CDS.416
   MetaNetX MNXR4375

Subsystem: Propanoate metabolism